ATP-driven transport in an organism or community that the file does not name
Subsystem of P3_G1 (Mvgnu/glyclact), a genome-scale metabolic model of an organism or community that the file does not name. It holds 11 reactions and 7 genes.
The model file names no subsystems; reactions are grouped by the subsystem or pathway that their identifiers have in BiGG, VMH, KEGG or MetaCyc, so a group may be only a fragment of its pathway.

reaction | equation | compartment | EC | gene rule | PMID
L-arginine transport via ABC system | L-Arginine [extracellular space] + ATP [cytosol] + H2O [cytosol] → ADP [cytosol] + L-Arginine [cytosol] + H+ [cytosol] + Phosphate [cytosol] | several | 3.6.3.21 | GNFGEFAM_01099 or GNFGEFAM_01458 | -
L-asparagine transport via ABC system | L-Asparagine [extracellular space] + ATP [cytosol] + H2O [cytosol] → ADP [cytosol] + L-Asparagine [cytosol] + H+ [cytosol] + Phosphate [cytosol] | several | - | GNFGEFAM_01458 | -
Glycine transport via ABC system | ATP [cytosol] + Glycine [extracellular space] + H2O [cytosol] → ADP [cytosol] + Glycine [cytosol] + H+ [cytosol] + Phosphate [cytosol] | several | - | GNFGEFAM_01458 | -
L-lysine transport via ABC system | ATP [cytosol] + H2O [cytosol] + L-Lysine [extracellular space] → ADP [cytosol] + H+ [cytosol] + L-Lysine [cytosol] + Phosphate [cytosol] | several | 3.6.3.21 | GNFGEFAM_01458 | -
NAabc | ATP [cytosol] + H2O [cytosol] + Sodium [extracellular space] → ADP [cytosol] + H+ [cytosol] + Sodium [cytosol] + Phosphate [cytosol] | several | - | GNFGEFAM_00634 | -
PHEabc | ATP [cytosol] + H2O [cytosol] + L-Phenylalanine [extracellular space] → ADP [cytosol] + H+ [cytosol] + L-Phenylalanine [cytosol] + Phosphate [cytosol] | several | - | GNFGEFAM_01458 | -
PPATabc | ATP [cytosol] + H2O [cytosol] + Phosphonate [extracellular space] → ADP [cytosol] + H+ [cytosol] + Phosphate [cytosol] + Phosphonate [cytosol] | several | - | GNFGEFAM_04089 | -
L-serine transport via ABC system | ATP [cytosol] + H2O [cytosol] + L-Serine [extracellular space] → ADP [cytosol] + H+ [cytosol] + Phosphate [cytosol] + L-Serine [cytosol] | several | - | GNFGEFAM_01458 | -
L-threonine transport via ABC system | ATP [cytosol] + H2O [cytosol] + L-Threonine [extracellular space] → ADP [cytosol] + H+ [cytosol] + Phosphate [cytosol] + L-Threonine [cytosol] | several | - | GNFGEFAM_01458 or (GNFGEFAM_01432 and GNFGEFAM_01434 and GNFGEFAM_01435) | -
TRPabc | ATP [cytosol] + H2O [cytosol] + L-Tryptophan [extracellular space] → ADP [cytosol] + H+ [cytosol] + Phosphate [cytosol] + L-Tryptophan [cytosol] | several | - | GNFGEFAM_01458 | -
TYRabc | ATP [cytosol] + H2O [cytosol] + L-Tyrosine [extracellular space] → ADP [cytosol] + H+ [cytosol] + Phosphate [cytosol] + L-Tyrosine [cytosol] | several | - | GNFGEFAM_01458 | -

Genes: GNFGEFAM_01099, GNFGEFAM_01458, GNFGEFAM_00634, GNFGEFAM_04089, GNFGEFAM_01432, GNFGEFAM_01434, GNFGEFAM_01435